One subsystem of SRR9205698.asm1 (Gibbons-Lab/2021_microbiome_course_data), a genome-scale metabolic model of an organism or community that the file does not name: 30 reactions and 20 genes.
The model file names no subsystems; reactions are grouped by the subsystem or pathway that their identifiers have in BiGG, VMH, KEGG or MetaCyc, so a group may be only a fragment of its pathway.

- (S)-2-Acetolactate -> 2-Oxo-3-hydroxyisovalerate in the cytosol. 2-Acetolactate methylmutase, encoded by k141_44_28.
- (R)-2,3-Dihydroxy-3-methylbutanoate + NADP+ <-> 2-Oxo-3-hydroxyisovalerate + H+ + NADPH in the cytosol. (R)-2,3-Dihydroxy-3-methylbutanoate:NADP+ oxidoreductase, encoded by k141_44_28.
- 2 methylbutyraldehyde + H2O + NAD+ <-> 2 methyl butanoic acid + 2 H+ + NADH in the cytosol. 2 methylbutanal dehydrogenase acid forming, no gene assigned.
- (S)-2-Acetolactate + Thiamine diphosphate <-> Hydroxy ethyl Thiamin diphosphate + Pyruvate in the cytosol. Acetolactate synthase (EC 2.2.1.6), encoded by k141_44_30.
- O-Acetyl-L-serine + Reduced thioredoxin + Thiosulfate -> Acetate + L-Cysteine + Sulfite + Oxidized thioredoxin + H+ in the cytosol. O3-Acetyl-L-serine acetate-lyase (adding hydrogen sulfide), encoded by k141_1_123.
- L-Alanine + H2O + NAD+ -> H+ + NADH + Ammonium + Pyruvate in the cytosol. L-alanine dehydrogenase (EC 1.4.1.1), encoded by k141_28_227. Rhea 18405, 18406; KEGG R00396; MetaNetX MNXR95687.
- 4-Phospho-L-aspartate + NADPH + H+ <-> L-Aspartate 4-semialdehyde + NADP+ + Phosphate in the cytosol. Aspartate-semialdehyde dehydrogenase, encoded by k141_32_276.
- L-Aspartate 4-semialdehyde + H+ + NADPH + Putrescine -> Carboxyspermidine + H2O + NADP+ in the cytosol. Carboxyspermidine dehydrogenase (EC 1.5.1.43), encoded by k141_39_8. Rhea 34111, 34112; KEGG R09079; MetaNetX MNXR96936.
- Carboxyspermidine + H+ -> CO2 + Spermidine in the cytosol. Carboxynorspermidine decarboxylase (EC 4.1.1.96), encoded by k141_39_10. Rhea 34095, 34096; KEGG R09081; MetaNetX MNXR96935.
- 2 ATP + L-Glutamine + H2O + Bicarbonate -> 2 ADP + Carbamoyl phosphate + L-Glutamate + 2 H+ + Phosphate in the cytosol. Carbamoyl-phosphate synthase (glutamine-hydrolysing), encoded by k141_1_43 and k141_1_44.
- 5-O-(1-Carboxyvinyl)-3-phosphoshikimate -> Chorismate + Phosphate in the cytosol. Chorismate synthase, encoded by k141_14_17.
- Acetyl-CoA + 2-Oxoglutarate + H2O + 2 H+ -> CoA + 2 Hydroxybutane 1 2 4 tricarboxylate C7H7O7 in the cytosol. Homocitrate synthase, encoded by k141_44_38. MetaNetX MNXR100572.
- ATP + L-Homoserine -> ADP + O-Phospho-L-homoserine + H+ in the cytosol. Homoserine kinase, encoded by k141_44_32.
- 3-Carboxy-2-hydroxy-4-methylpentanoate + NAD+ -> (2S)-2-isopropyl-3-oxosuccinate + H+ + NADH in the cytosol. 3-isopropylmalate dehydrogenase, encoded by k141_44_34.
- (2S)-2-isopropyl-3-oxosuccinate + H+ -> 4-Methyl-2-oxopentanoate + CO2 in the cytosol. (2S)-2-isopropyl-3-oxosuccinate decarboxylation (spontaneous), no gene assigned.
- L-Arogenate + Oxaloacetate <-> L-Aspartate + Prephenate + H+ in the cytosol. L-Aspartate 2-oxoglutarate aminotransferase, encoded by k141_33_29.
- L-Aspartate + ATP + L-Citrulline -> AMP + N(omega)-(L-Arginino)succinate + Diphosphate + H+ in the cytosol. Argininosuccinate synthase, reversible, encoded by k141_37_119.
- L-Histidinol + NAD+ -> H+ + L-Histidinal + NADH in the cytosol. L-Histidinol NAD oxidoreductase, encoded by k141_33_28.
- H2O + L-Histidinal + NAD+ -> 2 H+ + L-Histidine + NADH in the cytosol. L-Histidinal NAD oxidoreductase, encoded by k141_33_28.
- Ornithine -> Ammonium + L-Proline in the cytosol. Ornithine cyclodeaminase, encoded by k141_37_128.
- H2O + 1-(5-Phosphoribosyl)-ATP -> Diphosphate + 1-(5-Phosphoribosyl)-AMP + H+ in the cytosol. Phosphoribosyl-ATP pyrophosphatase, encoded by k141_33_34.
- 2-Methylbutanoyl-CoA + Phosphate -> 2 methylbutanoyl p + CoA in the cytosol. 2 oxobutanoyl coa phosphotransacetylation, no gene assigned.
- 2 methylbutanoyl p + ADP -> 2 methyl butanoic acid + ATP in the cytosol. 2 methylbutanoyl p acyl kinase, encoded by k141_14_61.
- Isovaleryl-CoA + Phosphate -> CoA + Isovaleryl phosphate in the cytosol. Isovaleryl coa phosphotransacetylation, no gene assigned.
- ADP + Isovaleryl phosphate -> 3 methylbutanoic acid + ATP in the cytosol. Isovaleryl p acyl kinase, encoded by k141_14_61.
- Isobutyryl-CoA + Phosphate -> CoA + Isobutyryl phosphate in the cytosol. Isobutyryl phosphotransacetylase, no gene assigned.
- ADP + Isobutyryl phosphate -> 2 methylpropanoic acid + ATP in the cytosol. Isobutyryl p acyl kinase, encoded by k141_14_61.
- 2 methylpropanoic acid [cytosol] + H+ [cytosol] <-> 2 methylpropanoic acid [extracellular space] + H+ [extracellular space]. 2 methylpropanoic acid transport H symport, no gene assigned.
- H2O + L-Threonine O-3-phosphate <-> Phosphate + L-Threonine in the cytosol. Phospho-threonine phosphatase, no gene assigned.
- ATP + Shikimate -> ADP + Shikimate 5-phosphate + H+ in the cytosol. Shikimate kinase, encoded by k141_48_95.

Subsystem: Amino Acid Metabolism